Rectum.out.p_ctg.gfa.seq.fa.len.linear.fa.bin.1402 (ParkinsonLab/ChickenGIT_modeling): guanine and guanosine salvage
Organism: an organism or community that the file does not name
11 reactions and 2 genes.

1. Adenosine:phosphate alpha-D-ribosyltransferase (rxn01138_c0), EC 2.4.2.1
   Phosphate + Adenosine <=> Ribose 1-phosphate + Adenine  (cytosol)
   Genes: Rectum_out_p_ctg_gfa_seq_fa_len_linear_f_298642_299358

2. Deoxyadenosine:orthophosphate ribosyltransferase (rxn01859_c0), EC 2.4.2.1
   Phosphate + Deoxyadenosine <=> Adenine + deoxyribose-1-phosphate  (cytosol)
   Genes: Rectum_out_p_ctg_gfa_seq_fa_len_linear_f_298642_299358

3. Deoxyguanosine:orthophosphate ribosyltransferase (rxn01446_c0), EC 2.4.2.2, 2.4.2.4
   Phosphate + Deoxyguanosine <=> deoxyribose-1-phosphate + Guanine  (cytosol)
   Genes: Rectum_out_p_ctg_gfa_seq_fa_len_linear_f_298642_299358 or Rectum_out_p_ctg_gfa_seq_fa_len_linear_f_41309_42505

4. guanosine:phosphate alpha-D-ribosyltransferase (rxn01548_c0), EC 2.4.2.1
   Phosphate + Guanosine <=> Ribose 1-phosphate + Guanine  (cytosol)
   Genes: Rectum_out_p_ctg_gfa_seq_fa_len_linear_f_298642_299358

5. inosine:phosphate alpha-D-ribosyltransferase (rxn01358_c0), EC 2.4.2.1
   Phosphate + Inosine <=> Ribose 1-phosphate + HYXN  (cytosol)
   Genes: Rectum_out_p_ctg_gfa_seq_fa_len_linear_f_298642_299358

6. Deoxyinosine:orthophosphate ribosyltransferase (rxn01985_c0), EC 2.4.2.2, 2.4.2.4
   Phosphate + Deoxyinosine <=> deoxyribose-1-phosphate + HYXN  (cytosol)
   Genes: Rectum_out_p_ctg_gfa_seq_fa_len_linear_f_298642_299358 or Rectum_out_p_ctg_gfa_seq_fa_len_linear_f_41309_42505

7. deoxyuridine:orthophosphate 2-deoxy-D-ribosyltransferase (rxn01799_c0), EC 2.4.2.2, 2.4.2.4
   Phosphate + Deoxyuridine <=> Uracil + deoxyribose-1-phosphate  (cytosol)
   Genes: Rectum_out_p_ctg_gfa_seq_fa_len_linear_f_298642_299358 or Rectum_out_p_ctg_gfa_seq_fa_len_linear_f_41309_42505

8. purine-nucleoside:phosphate ribosyltransferase (rxn01684_c0), EC 2.4.2.1
   Phosphate + Nebularine <=> Ribose 1-phosphate + Purine  (cytosol)
   Genes: Rectum_out_p_ctg_gfa_seq_fa_len_linear_f_298642_299358

9. N-Ribosylnicotinamide:orthophosphate ribosyltransferase (rxn01646_c0), EC 2.4.2.1
   Phosphate + N-Ribosylnicotinamide => H+ + Ribose 1-phosphate + Nicotinamide  (cytosol)
   Genes: Rectum_out_p_ctg_gfa_seq_fa_len_linear_f_298642_299358

10. Nicotinate D-ribonucleoside:orthophosphate ribosyltransferase (rxn01647_c0), EC 2.4.2.1
   Phosphate + Nicotinate D-ribonucleoside => H+ + Ribose 1-phosphate + Niacin  (cytosol)
   Genes: Rectum_out_p_ctg_gfa_seq_fa_len_linear_f_298642_299358

11. Xanthosine:orthophosphate ribosyltransferase (rxn01649_c0), EC 2.4.2.1
   Phosphate + Xanthosine => Ribose 1-phosphate + XAN  (cytosol)
   Genes: Rectum_out_p_ctg_gfa_seq_fa_len_linear_f_298642_299358

Genes: Rectum_out_p_ctg_gfa_seq_fa_len_linear_f_298642_299358, Rectum_out_p_ctg_gfa_seq_fa_len_linear_f_41309_42505